Exchange and demand reactions in Clostridia bacterium UC5.1-2E3
Subsystem of 1697781.0 (lanl/friendlyNets), a genome-scale metabolic model of Clostridia bacterium UC5.1-2E3. It holds 77 reactions.

Boundary reactions, extracellular space, both ways: H+; 4-Hydroxybenzoate; Pb; Xylose; L-alanylglycine; ala-L-Thr-L; PPi; ala-L-glu-L; Cd2+; Ca2+; Cu2+; L-Leucine; chromate; Cys-Gly; NH3; hexanesulfonate; K+; Gly-Met; Phosphate; Zn2+; ala-L-asp-L; ethanesulfonate; Taurine; Gly-Phe; Spermidine; Gly-Cys; Putrescine; Gly-Gln; Amylotriose; Molybdate; Fe2+; Maltose; Isethionate; butanesulfonate; Formate; Gly-Tyr; Na+; Co2+; Phosphonate; Mn2+; Hg2+; Ala-Leu; L-Cysteate; gly-asp-L; MOPS; HYXN; Sulfoacetate; gly-pro-L; Mg; Sulfate; Maltohexaose; Gly-Leu; L-Isoleucine; BIOT; gly-glu-L; methanesulfonate; Ala-Gln; Uracil; met-L-ala-L; L-Valine; gly-asn-L; Ala-His; tungstate; H2O; fe3; O2; CO2.

Boundary reactions, cytosol, leaves the system: Biomass; glycogen(n-1); S-Adenosyl-4-methylthio-2-oxobutanoate.

Boundary reactions, extracellular space, enters the system: Thiamin; GSH; 8-Amino-7-oxononanoate; Heme; Cl-; 1,2-Diacyl-sn-glycerol dioctadecanoyl.

Boundary reactions, extracellular space, leaves the system: 7-8-Diaminononanoate.